A KEGG organism pathway
Organism: Cupriavidus necator NH9 (Prokaryotes > Bacteria > Betaproteobacteria > Cupriavidus)
Derived from the reference map by orthology, which does not show that the pathway is active here.

Reactions:
* trans,trans-Farnesyl diphosphate => Presqualene diphosphate. 2 trans,trans-Farnesyl diphosphate <=> Diphosphate + Presqualene diphosphate (R00702, EC 2.5.1.21). Catalysed by farnesyl-diphosphate farnesyltransferase: BJN34_21065.
* Presqualene diphosphate => Squalene. Presqualene diphosphate + NADPH + H+ <=> Diphosphate + Squalene + NADP+ (R02872, EC 2.5.1.21). Catalysed by farnesyl-diphosphate farnesyltransferase: BJN34_21065.
* Squalene <=> Diploptene (R07322, EC 5.4.99.17). Catalysed by squalene-hopene/tetraprenyl-beta-curcumene cyclase: BJN34_33525.
* Squalene => Diplopterol. Squalene + H2O <=> Diplopterol (R07323, EC 4.2.1.129). Catalysed by squalene-hopene/tetraprenyl-beta-curcumene cyclase: BJN34_33525.

The pathway described above: Sesquiterpenoid and triterpenoid biosynthesis - Cupriavidus necator NH9
KEGG pathway cuh00909
Class: Metabolism > Metabolism of terpenoids and polyketides
